One subsystem of 495.31 (emmamglass/PATHGENN), a genome-scale metabolic model of Neisseria elongata: 8 reactions and 9 genes.
The model file names no subsystems; reactions are grouped by the subsystem or pathway that their identifiers have in BiGG, VMH, KEGG or MetaCyc, so a group may be only a fragment of its pathway.
The model names genes by KEGG entries, such as nmj:NM96_10205. These are probably homologs, not this organism's own genes.

1. glycine oxidase, EC 1.4.3.19
   Glycine -> Iminoglycine + 2 H+  (cytosol)
   Genes: nmj:NM96_10205

2. Hydroxymethylpyrimidine Kinase (Phosphorylating), EC 2.7.1.49
   Toxopyrimidine + ATP <-> ADP + H+ + 4-Amino-5-phosphomethyl-2-methylpyrimidine  (cytosol)
   Genes: nel:NELON_03730

3. Hydroxymethylpyrimidine Phosphokinase, EC 2.7.4.7
   4-Amino-5-phosphomethyl-2-methylpyrimidine + ATP <-> 4-Amino-2-methyl-5-diphosphomethylpyrimidine + ADP  (cytosol)
   Genes: nel:NELON_03730

4. Tmp-Ppase, EC 2.5.1.3
   4-Methyl-5--2-phosphoethyl-thiazole + H+ + 4-Amino-2-methyl-5-diphosphomethylpyrimidine <-> PPi + Thiamine phosphate  (cytosol)
   Genes: nmq:NMBM04240196_2011

5. ATP:thiamin-phosphate phosphotransferase, EC 2.7.4.16
   Thiamine phosphate + ATP -> ADP + TPP  (cytosol)
   Genes: nel:NELON_10945 or dvn:HQ394_00345

6. Thiamin Diphosphate Phosphohydrolase, EC 3.6.1.15
   H2O + TPP <-> Phosphate + H+ + Thiamine phosphate  (cytosol)
   Genes: stha:NCTC11429_00211 or psuu:Psuf_007680 or nel:NELON_02015

7. Rxnqt-4191.D, EC 3.1.3.-, 3.1.3.100, 3.1.3.2
   H2O + Thiamine phosphate -> Thiamin + Phosphate + H+  (cytosol)
   Genes: stha:NCTC11429_00211 or psuu:Psuf_007680 or nel:NELON_02015

8. 1-Deoxy-D-Xylulose-5-Phosphate Synthase, EC 2.2.1.7
   Pyruvate + H+ + Glyceraldehyde3-phosphate -> CO2 + 1-deoxy-D-xylulose5-phosphate  (cytosol)
   Genes: nel:NELON_00140

Subsystem: Thiamine metabolism